Cardiolipin Biosynthesis CL(18:4(6Z,9Z,12Z,15Z)/16:1(9Z)/18:4(6Z,9Z,12Z,15Z)/20:3(11Z,14Z,17Z)) (SMP0297424)

Organism: Mus musculus
Category: Metabolite Pathway / Metabolic

Summary
Cardiolipin (CL) is an important component of the inner mitochondrial membrane where it constitutes about 20% of the total lipid composition. It is essential for the optimal function of numerous enzymes that are involved in mitochondrial energy metabolism (Wikipedia). Cardiolipin biosynthesis occurs mainly in the mitochondria, but there also exists an alternative synthesis route for CDP-diacylglycerol that takes place in the endoplasmic reticulum. This second route may supplement this pathway. All membrane-localized enzymes are coloured dark green in the image. First, dihydroxyacetone phosphate (or glycerone phosphate) from glycolysis is used by the cytosolic enzyme glycerol-3-phosphate dehydrogenase [NAD(+)] to synthesize sn-glycerol 3-phosphate. Second, the mitochondrial outer membrane enzyme glycerol-3-phosphate acyltransferase esterifies an acyl-group to the sn-1 position of sn-glycerol 3-phosphate to form 1-acyl-sn-glycerol 3-phosphate (lysophosphatidic acid or LPA). Third, the enzyme 1-acyl-sn-glycerol-3-phosphate acyltransferase converts LPA into phosphatidic acid (PA or 1,2-diacyl-sn-glycerol 3-phosphate) by esterifying an acyl-group to the sn-2 position of the glycerol backbone. PA is then transferred to the inner mitochondrial membrane to continue cardiolipin synthesis. Fourth, magnesium-dependent phosphatidate cytidylyltransferase catalyzes the conversion of PA into CDP-diacylglycerol. Fifth, CDP-diacylglycerol--glycerol-3-phosphate 3-phosphatidyltransferase synthesizes phosphatidylglycerophosphate (PGP). Sixth, phosphatidylglycerophosphatase and protein-tyrosine phosphatase dephosphorylates PGP to form phosphatidylglycerol (PG). Last, cardiolipin synthase catalyzes the synthesis of cardiolipin by transferring a phosphatidyl group from a second CDP-diacylglycerol to PG. It requires a divalent metal cation cofactor.

Reactions among these elements
1. Dihydroxyacetone phosphate + NADH => Glycerol 3-phosphate + NAD; catalyst: Glycerol-3-phosphate dehydrogenase [NAD(+)], cytoplasmic (Gpd1)
2. Stearidonoyl-CoA + Glycerol 3-phosphate => Coenzyme A + LysoPA(18:4(6Z,9Z,12Z,15Z)/0:0); catalyst: Glycerol-3-phosphate acyltransferase (Gpam)

Proteins
Glycerol-3-phosphate dehydrogenase [NAD(+)], cytoplasmic (Gpd1, P13707); Glycerol-3-phosphate dehydrogenase [NAD(+)], cytoplasmic (Gpd1, Q5DTS5); 1-Acyl-sn-glycerol-3-phosphate acyltransferase epsilon (Agpat5, Q9D1E8); 1-acyl-sn-glycerol-3-phosphate acyltransferase epsilon (Agpat5, Q8CGN6); Phosphatidate cytidylyltransferase 2 (Cds2, Q99L43); Phosphatidate cytidylyltransferase 2 (Cds2, Q6NSU1); CDP-diacylglycerol--glycerol-3-phosphate 3-phosphatidyltransferase, mitochondrial (Pgs1, Q8BHF7); CDP-diacylglycerol--glycerol-3-phosphate 3-phosphatidyltransferase, mitochondrial (Pgs1, Q8R4R7); Phosphatidylglycerophosphatase and protein-tyrosine phosphatase 1 (Ptpmt1, Q66GT5); Phosphatidylglycerophosphatase and protein-tyrosine phosphatase 1 (Ptpmt1, Q9D622); Glycerol-3-phosphate acyltransferase; Cardiolipin synthase

Genes in the diagram
Gpam, Crls1

Metabolites
Coenzyme A; Cytidine monophosphate; Cytidine triphosphate; Dihydroxyacetone phosphate; Glycerol 3-phosphate; Hydrogen Ion; LysoPA(18:4(6Z,9Z,12Z,15Z)/0:0); NAD; NADH; PA(18:4(6Z,9Z,12Z,15Z)/16:1(9Z)); Palmitoleyl-CoA; PG(16:0/16:0); Phosphate; Pyrophosphate; Stearidonoyl-CoA; Water

References
PMID 3027100, PMID 3755721, PMID 3015943, PMID 1721057, PMID 16682971, PMID 16141072